One subsystem of S35_minglc_871_04-11-2021 (andreas-wagner-uzh/community-assembly-2022), a genome-scale metabolic model of an organism or community that the file does not name: 5 reactions.
The model file names no subsystems; reactions are grouped by the subsystem or pathway that their identifiers have in BiGG, VMH, KEGG or MetaCyc, so a group may be only a fragment of its pathway.

1. Arbutin 6-phosphate glucohydrolase
   H2O + arbt6p => Quinol + beta-D-Glucose 6-phosphate  (cytosol)

2. alpha-D-Glucose 6-phosphate ketol-isomerase
   6-O-phosphonato-alpha-D-glucopyranose <=> beta-D-Glucose 6-phosphate  (cytosol)

3. D-glyceraldehyde 3-phosphate:NADP+ oxidoreductase
   H2O + NADP + Glyceraldehyde3-phosphate => NADPH + H+ + 3pg  (cytosol)

4. 3-Phospho-D-glyceroyl phosphate 2,3-phosphomutase
   1,3-Bisphospho-D-glycerate <=> DPG  (cytosol)

5. pyruvate:thiamin diphosphate acetaldehydetransferase
   Pyruvate + TPP => CO2 + 2-Hydroxyethyl-ThPP  (cytosol)

Subsystem: Glycolysis / Gluconeogenesis